BR_RA (itsamit/BovineGut): Reactions with no subsystem (part 1 of 5)
Organism: an organism or community that the file does not name
740 reactions and 411 genes.

- 4-5-dihydroxy-2-3-pentanedione => in the cytosol. EX_cpd08636_b, no gene assigned. Closed in the default model.
- glycogen(n-1) => in the cytosol. EX_cpd15302_b, no gene assigned. Closed in the default model.
- Biomass => in the cytosol. EX_cpd11416_b, no gene assigned.
- L-methionine R-oxide => in the extracellular space. EX_cpd11576_b, no gene assigned. Closed in the default model.
- Pb <=> in the extracellular space. EX_cpd04097_b, no gene assigned.
- Salicin => in the extracellular space. EX_cpd01030_b, no gene assigned. Closed in the default model.
- L-Proline => in the extracellular space. EX_cpd00129_b, no gene assigned. Closed in the default model.
- Na+ <=> in the extracellular space. EX_cpd00971_b, no gene assigned.
- Cd2+ <=> in the extracellular space. EX_cpd01012_b, no gene assigned.
- GLUM => in the extracellular space. EX_cpd00276_b, no gene assigned. Closed in the default model.
- D-Fructose => in the extracellular space. EX_cpd00082_b, no gene assigned. Closed in the default model.
- H2O => in the extracellular space. EX_cpd00001_b, no gene assigned. Closed in the default model.
- Cu2+ <=> in the extracellular space. EX_cpd00058_b, no gene assigned.
- H+ <=> in the extracellular space. EX_cpd00067_b, no gene assigned.
- D-Mannitol => in the extracellular space. EX_cpd00314_b, no gene assigned. Closed in the default model.
- NH3 => in the extracellular space. EX_cpd00013_b, no gene assigned. Closed in the default model.
- L-Arginine => in the extracellular space. EX_cpd00051_b, no gene assigned. Closed in the default model.
- Ornithine => in the extracellular space. EX_cpd00064_b, no gene assigned. Closed in the default model.
- Maltose => in the extracellular space. EX_cpd00179_b, no gene assigned. Closed in the default model.
- Glycerol => in the extracellular space. EX_cpd00100_b, no gene assigned. Closed in the default model.
- L-Methionine => in the extracellular space. EX_cpd00060_b, no gene assigned. Closed in the default model.
- Zn2+ <=> in the extracellular space. EX_cpd00034_b, no gene assigned.
- Sucrose => in the extracellular space. EX_cpd00076_b, no gene assigned. Closed in the default model.
- Dulcose => in the extracellular space. EX_cpd01171_b, no gene assigned. Closed in the default model.
- Taurine => in the extracellular space. EX_cpd00210_b, no gene assigned. Closed in the default model.
- L-Glutamate => in the extracellular space. EX_cpd00023_b, no gene assigned. Closed in the default model.
- GABA => in the extracellular space. EX_cpd00281_b, no gene assigned. Closed in the default model.
- D-Methionine => in the extracellular space. EX_cpd00637_b, no gene assigned. Closed in the default model.
- N-Acetyl-D-glucosamine => in the extracellular space. EX_cpd00122_b, no gene assigned. Closed in the default model.
- Ursin => in the extracellular space. EX_cpd03696_b, no gene assigned. Closed in the default model.
- XAN => in the extracellular space. EX_cpd00309_b, no gene assigned. Closed in the default model.
- Allantoin => in the extracellular space. EX_cpd01092_b, no gene assigned. Closed in the default model.
- Riboflavin <=> in the extracellular space. EX_cpd00220_b, no gene assigned.
- Amylotriose => in the extracellular space. EX_cpd01262_b, no gene assigned. Closed in the default model.
- Sorbitol => in the extracellular space. EX_cpd00588_b, no gene assigned. Closed in the default model.
- Cytosine => in the extracellular space. EX_cpd00307_b, no gene assigned. Closed in the default model.
- Mg <=> in the extracellular space. EX_cpd00254_b, no gene assigned.
- D-Mannose => in the extracellular space. EX_cpd00138_b, no gene assigned. Closed in the default model.
- Thiamin <=> in the extracellular space. EX_cpd00305_b, no gene assigned.
- L-Tryptophan => in the extracellular space. EX_cpd00065_b, no gene assigned. Closed in the default model.
- fe3 <=> in the extracellular space. EX_cpd10516_b, no gene assigned.
- Mn2+ <=> in the extracellular space. EX_cpd00030_b, no gene assigned.
- Co2+ <=> in the extracellular space. EX_cpd00149_b, no gene assigned.
- L-Methionine S-oxide => in the extracellular space. EX_cpd01914_b, no gene assigned. Closed in the default model.
- Cl- <=> in the extracellular space. EX_cpd00099_b, no gene assigned.
- Hg2+ <=> in the extracellular space. EX_cpd00531_b, no gene assigned.
- D-Glucose => in the extracellular space. EX_cpd00027_b, no gene assigned. Closed in the default model.
- TRHL => in the extracellular space. EX_cpd00794_b, no gene assigned. Closed in the default model.
- Maltohexaose => in the extracellular space. EX_cpd01329_b, no gene assigned. Closed in the default model.
- L-Tyrosine => in the extracellular space. EX_cpd00069_b, no gene assigned. Closed in the default model.
- BIOT => in the extracellular space. EX_cpd00104_b, no gene assigned. Closed in the default model.
- O2 => in the extracellular space. EX_cpd00007_b, no gene assigned. Closed in the default model.
- Uracil => in the extracellular space. EX_cpd00092_b, no gene assigned. Closed in the default model.
- L-Glutamine => in the extracellular space. EX_cpd00053_b, no gene assigned. Closed in the default model.
- L-Phenylalanine => in the extracellular space. EX_cpd00066_b, no gene assigned. Closed in the default model.
- CO2 <=> in the extracellular space. EX_cpd00011_b, no gene assigned.
- Menaquinone 7 => in the extracellular space. EX_cpd11606_b, no gene assigned. Closed in the default model.
- Myristic acid => in the extracellular space. EX_cpd03847_b, no gene assigned. Closed in the default model.
- meso-2,6-Diaminopimelate => in the extracellular space. EX_cpd00516_b, no gene assigned. Closed in the default model.
- Folate <=> in the extracellular space. EX_cpd00393_b, no gene assigned.
- Sulfate <=> in the extracellular space. EX_cpd00048_b, no gene assigned.
- Heme <=> in the extracellular space. EX_cpd00028_b, no gene assigned.
- Lanosterol <=> in the extracellular space. EX_cpd01188_b, no gene assigned.
- Ca2+ <=> in the extracellular space. EX_cpd00063_b, no gene assigned.
- Spermidine => in the extracellular space. EX_cpd00264_b, no gene assigned. Closed in the default model.
- CoA => in the extracellular space. EX_cpd00010_b, no gene assigned. Closed in the default model.
- Oxidized glutathione => in the extracellular space. EX_cpd00111_b, no gene assigned. Closed in the default model.
- L-Histidine => in the extracellular space. EX_cpd00119_b, no gene assigned. Closed in the default model.
- ocdca => in the extracellular space. EX_cpd01080_b, no gene assigned. Closed in the default model.
- GTP => in the extracellular space. EX_cpd00038_b, no gene assigned. Closed in the default model.
- K+ <=> in the extracellular space. EX_cpd00205_b, no gene assigned.
- H2O + N-Acyl-L-aspartate <=> L-Aspartate + Carboxylic acid in the c0br. N-Acyl-L-aspartate amidohydrolase (EC 3.5.1.15), encoded by fig|6666666.1104739.peg.375.
- gly-asp-L + H2O <=> Glycine + L-Aspartate in the c0br. aminopeptidase (EC 3.4.13.18), encoded by fig|6666666.1104739.peg.683 or fig|6666666.1104739.peg.1383.
- Gly-Phe + H2O <=> L-Phenylalanine + Glycine in the c0br. Gly-Phe aminopeptidase (EC 3.4.11.2), encoded by fig|6666666.1104739.peg.683 or fig|6666666.1104739.peg.1383.
- L-alanylglycine + H2O <=> L-Alanine + Glycine in the c0br. aminopeptidase (EC 3.4.13.18), encoded by fig|6666666.1104739.peg.683 or fig|6666666.1104739.peg.1383.
- Gly-Tyr + H2O <=> Glycine + L-Tyrosine in the c0br. Gly-Try aminopeptidase (EC 3.4.11.2), encoded by fig|6666666.1104739.peg.683 or fig|6666666.1104739.peg.1383.
- Gly-Gln + H2O <=> Glycine + L-Glutamine in the c0br. aminopeptidase (EC 3.4.13.18), encoded by fig|6666666.1104739.peg.683 or fig|6666666.1104739.peg.1383.
- Gly-Cys + H2O <=> Glycine + L-Cysteine in the c0br. Gly-Cys aminopeptidase (EC 3.4.11.2), encoded by fig|6666666.1104739.peg.683 or fig|6666666.1104739.peg.1383.
- gly-glu-L + H2O <=> L-Glutamate + Glycine in the c0br. methionyl aminopeptidase, encoded by fig|6666666.1104739.peg.683 or fig|6666666.1104739.peg.1383.
- 10-Formyltetrahydrofolate + ATP + L-Glutamate => 10-Formyl-THF-L-glutamate + ADP + Phosphate + H+ in the c0br. 10-Formyltetrahydrofolate:L-glutamate ligase (ADP-forming) (EC 6.3.2.12, 6.3.2.17), encoded by (fig|6666666.1104739.peg.562) and (fig|6666666.1104739.peg.562).
- ala-L-glu-L + H2O <=> L-Glutamate + L-Alanine in the c0br. methionyl aminopeptidase, encoded by fig|6666666.1104739.peg.683 or fig|6666666.1104739.peg.1383.
- 4-Hydroxy-L-glutamate + 2-Oxoglutarate <=> 4-Hydroxy-2-oxoglutarate + L-Glutamate in the c0br. 4-Hydroxy-L-glutamate:2-oxoglutarate aminotransferase (EC 2.6.1.23), encoded by fig|6666666.1104739.peg.1310 or fig|6666666.1104739.peg.1002 or fig|6666666.1104739.peg.744 or fig|6666666.1104739.peg.1702 or fig|6666666.1104739.peg.739 or fig|6666666.1104739.peg.1601.
- ATP + L-Glutamate + H+ <=> L-Glutamyl 1-phosphate + ADP in the c0br. ATP:L-glutamate 1-phosphotransferase (EC 2.7.2.13), encoded by fig|6666666.1104739.peg.390.
- 0.120677 L-Tyrosine + 0.00309647 Zn2+ + DNA replication + 0.0160207 dGTP + 0.154519 L-Phenylalanine + 0.0841036 CTP + 0.010648 Anteisoheptadecanoylcardiolipin (B. subtilis) + 0.135407 GTP + 0.00309647 Mn2+ + 0.200831 L-Asparagine + 0.00309647 Mg + 0.0472019 L-Tryptophan + RNA transcription + 0.00309647 Cu2+ + 0.0908319 UTP + 0.00309647 TPP + 0.375389 L-Leucine + 0.00309647 Cl- + 0.0160207 dCTP + 0.00309647 NAD + 0.00309647 Pyridoxal phosphate + 0.00309647 FAD + 0.00309647 Fe2+ + Protein biosynthesis + 0.00309647 5-Methyltetrahydrofolate + 0.352233 L-Valine + 0.427934 L-Alanine + 0.00309647 Ca2+ + 0.241799 L-Isoleucine + 0.00309647 S-Adenosyl-L-methionine + 0.00309647 Siroheme + 0.00309647 fe3 + 0.010648 Diisoheptadecanoylphosphatidylglycerol + 0.0160207 TTP + 0.010648 Diisoheptadecanoylphosphatidylethanolamine + 0.00309647 Co2+ + 0.00309647 CoA + 0.00309647 Riboflavin + 0.00309647 NADP + 0.010648 Isoheptadecanoylcardiolipin (B. subtilis) + 0.00309647 ACP + 0.0792636 L-Histidine + 0.211073 L-Threonine + 0.00309647 GSH + 0.00309647 10-Formyltetrahydrofolate + 0.00309647 K+ + 0.010648 Phosphatidylglycerol dioctadecanoyl + 0.50987 Glycine + 0.0160207 dATP + 0.200831 L-Aspartate + 0.127801 L-Methionine + 0.010648 Stearoylcardiolipin (B. subtilis) + 0.00309647 Heme + 0.010648 Dianteisoheptadecanoylphosphatidylglycerol + 0.010648 Dianteisoheptadecanoylphosphatidylethanolamine + 0.00309647 Putrescine + 0.00309647 Sulfate + 0.0761465 L-Cysteine + 0.0250106 core oligosaccharide lipid A + 0.179456 L-Serine + 0.184355 L-Proline + 40.1102 ATP + 0.00309647 Calomide + 0.0250106 Bactoprenyl diphosphate + 35.5403 H2O + 0.246697 L-Arginine + 0.219088 L-Glutamate + 0.285438 L-Lysine + 0.219088 L-Glutamine + 0.00309647 Tetrahydrofolate => Biomass + 0.00309647 Cobinamide + 0.00309647 Dimethylbenzimidazole + 40 ADP + 0.484601 PPi + 0.00309647 apo-ACP + 40 H+ in the c0br. GramNegativeBiomass auto biomass, no gene assigned.
- ala-L-Thr-L + H2O <=> L-Threonine + L-Alanine in the c0br. methionyl aminopeptidase, encoded by fig|6666666.1104739.peg.683 or fig|6666666.1104739.peg.1383.
- Ala-Gln + H2O <=> L-Alanine + L-Glutamine in the c0br. aminopeptidase (EC 3.4.13.18), encoded by fig|6666666.1104739.peg.683 or fig|6666666.1104739.peg.1383.
- ala-L-asp-L + H2O <=> L-Alanine + L-Aspartate in the c0br. aminopeptidase (EC 3.4.13.18), encoded by fig|6666666.1104739.peg.683 or fig|6666666.1104739.peg.1383.
- Ala-His + H2O <=> L-Alanine + L-Histidine in the c0br. aminopeptidase (EC 3.4.13.18), encoded by fig|6666666.1104739.peg.683 or fig|6666666.1104739.peg.1383.
- met-L-ala-L + H2O + H+ <=> L-Alanine + L-Methionine in the c0br. methionyl aminopeptidase, encoded by fig|6666666.1104739.peg.683 or fig|6666666.1104739.peg.1383.
- Gly-Met + H2O <=> Glycine + L-Methionine in the c0br. aminopeptidase (EC 3.4.13.18), encoded by fig|6666666.1104739.peg.683 or fig|6666666.1104739.peg.1383.
- Gly-Leu + H2O <=> Glycine + L-Leucine in the c0br. Gly-Leu aminopeptidase (EC 3.4.11.2), encoded by fig|6666666.1104739.peg.683 or fig|6666666.1104739.peg.1383.
- gly-asn-L + H2O <=> L-Asparagine + Glycine in the c0br. methionyl aminopeptidase, encoded by fig|6666666.1104739.peg.683 or fig|6666666.1104739.peg.1383.
- H2O + 2 NAD + L-Histidinol <=> 2 NADH + 3 H+ + L-Histidine in the c0br. L-Histidinol:NAD+ oxidoreductase (EC 1.1.1.23), encoded by fig|6666666.1104739.peg.612.
- ATP + L-Tyrosine + L-Cysteine + 1-deoxy-D-xylulose5-phosphate => 4-Methyl-5--2-phosphoethyl-thiazole + 4-Hydroxy-benzylalcohol + H2O + CO2 + PPi + AMP + L-Alanine + 2 H+ in the c0br. thiazole phosphate synthesis, encoded by unknown genes and (fig|6666666.1104739.peg.539) and (fig|6666666.1104739.peg.1104).
- Amide + H2O <=> NH3 + Carboxylic acid in the c0br. rxn07056 (EC 3.5.1.1, 3.5.1.12, 3.5.1.19), encoded by fig|6666666.1104739.peg.368.
- CoA + fa6 + ATP => AMP + fa6coa + PPi in the c0br. FACOAL160(ISO) (EC 6.2.1.3), encoded by fig|6666666.1104739.peg.255 or fig|6666666.1104739.peg.196 or fig|6666666.1104739.peg.1430 or fig|6666666.1104739.peg.88 or fig|6666666.1104739.peg.260.
- Citrate <=> Isocitrate in the c0br. citrate hydroxymutase (EC 4.2.1.3), encoded by unknown gene and (fig|6666666.1104739.peg.520) and unknown gene and (fig|6666666.1104739.peg.520) and unknown gene.
- => DNA replication in the c0br. DNA replication, encoded by unknown genes and (fig|6666666.1104739.peg.1042) and unknown genes and (fig|6666666.1104739.peg.1027) and unknown gene and (fig|6666666.1104739.peg.1025) and (fig|6666666.1104739.peg.1654 or fig|6666666.1104739.peg.1465 or fig|6666666.1104739.peg.681) and (fig|6666666.1104739.peg.1136) and (fig|6666666.1104739.peg.163) and unknown genes and (fig|6666666.1104739.peg.1139) and unknown gene and (fig|6666666.1104739.peg.805) and (fig|6666666.1104739.peg.363) and unknown gene and (fig|6666666.1104739.peg.1140) and (fig|6666666.1104739.peg.1135) and unknown gene and (fig|6666666.1104739.peg.444 or fig|6666666.1104739.peg.614).
- Guanidinoethyl methyl phosphate + ATP <=> N'-Phosphoguanidinoethyl methyl phosphate + ADP + H+ in the c0br. ATP:guanidinoethyyl-methyl-phosphate phosphotransferase (EC 2.7.3.7), encoded by fig|6666666.1104739.peg.1054.
- 1-Acyl-sn-glycero-3-phosphoethanolamine hexadec-9-enoyl + H2O <=> Glycerophosphoethanolamine + hexadecenoate + H+ in the c0br. Lysophospholipase L1 (2-acylglycerophosphoethanolamine, n-C16:1) (periplasm) (EC 3.1.1.5), encoded by fig|6666666.1104739.peg.1177.
- 2-Acyl-sn-glycero-3-phosphoethanolamine dodecanoyl + H2O <=> H+ + Glycerophosphoethanolamine + ddca in the c0br. Lysophospholipase L2 (2-acylglycerophosphoethanolamine, n-C12:0) (EC 3.1.1.5), encoded by fig|6666666.1104739.peg.1177.
- L-2-Lysophosphatidylethanolamine + H2O <=> H+ + Glycerophosphoethanolamine + octadecenoate in the c0br. Lysophospholipase L1 (2-acylglycerophosphoethanolamine, n-C18:1) (periplasm) (EC 3.1.1.5), encoded by fig|6666666.1104739.peg.1177.
- 2-Acyl-sn-glycero-3-phosphoethanolamine (n-C16:0) + H2O <=> Palmitate + H+ + Glycerophosphoethanolamine in the c0br. Lysophospholipase L2 (2-acylglycerophosphoethanolamine, n-C16:0) (EC 3.1.1.5), encoded by fig|6666666.1104739.peg.1177.
- 1-hexadecanoyl-sn-glycerol 3-phosphate + H2O <=> 2 H+ + Glycerol-3-phosphate + Palmitate in the c0br. Lysophospholipase L1 (2-acylglycerophosphotidate, n-C16:0) (periplasm) (EC 3.1.1.5), encoded by fig|6666666.1104739.peg.1177.
- Glycerol-3-phosphate + CDP-1,2-diisopentadecanoylglycerol <=> Diisopentadecanoylphosphatidylglycerophosphate + CMP in the c0br. isopentadecanoyl-CDPdiacylglycerol:sn-glycerol-3-phosphate 3-phosphatidyltransferase (EC 2.7.8.5), encoded by fig|6666666.1104739.peg.502.
- 2-dodecanoyl-sn-glycerol 3-phosphate + H2O <=> ddca + 2 H+ + Glycerol-3-phosphate in the c0br. Lysophospholipase L2 (2-acylglycerophosphotidate, n-C12:0) (EC 3.1.1.5), encoded by fig|6666666.1104739.peg.1177.
- 1-dodecanoyl-sn-glycerol 3-phosphate + H2O <=> H+ + Glycerol-3-phosphate + ddca in the c0br. Lysophospholipase L1 (2-acylglycerophosphotidate, n-C12:0) (periplasm) (EC 3.1.1.5), encoded by fig|6666666.1104739.peg.1177.
- 2-octadec-11-enoyl-sn-glycerol 3-phosphate + H2O <=> octadecenoate + 2 H+ + Glycerol-3-phosphate in the c0br. Lysophospholipase L2 (2-acylglycerophosphotidate, n-C18:1) (EC 3.1.1.5), encoded by fig|6666666.1104739.peg.1177.
- Glycerophosphoglycerol + H2O <=> Glycerol + H+ + Glycerol-3-phosphate in the c0br. Glycerophosphodiester phosphodiesterase (Glycerophosphoglycerol) (EC 3.1.4.46), encoded by fig|6666666.1104739.peg.1058.
- 1-octadec-11-enoyl-sn-glycerol 3-phosphate + H2O <=> 2 H+ + Glycerol-3-phosphate + octadecenoate in the c0br. Lysophospholipase L1 (2-acylglycerophosphotidate, n-C18:1) (periplasm) (EC 3.1.1.5), encoded by fig|6666666.1104739.peg.1177.
- CDP-1,2-dianteisopentadecanoylglycerol + Glycerol-3-phosphate <=> Dianteisopentadecanoylphosphatidylglycerophosphate + CMP in the c0br. anteisopentadecanoyl-CDPdiacylglycerol:sn-glycerol-3-phosphate 3-phosphatidyltransferase (EC 2.7.8.5), encoded by fig|6666666.1104739.peg.502.
- CDP-1,2-dihexadecanoylglycerol + Glycerol-3-phosphate <=> Phosphatidylglycerophosphate dihexadecanoyl + CMP in the c0br. Phosphatidylglycerol synthase (n-C16:0) (EC 2.7.8.5), encoded by fig|6666666.1104739.peg.502.
- CDP-1,2-dioctadec-11-enoylglycerol + Glycerol-3-phosphate <=> Phosphatidylglycerophosphate dioctadec-11-enoyl + CMP in the c0br. Phosphatidylglycerol synthase (n-C18:1) (EC 2.7.8.5), encoded by fig|6666666.1104739.peg.502.
- 2-octadecanoyl-sn-glycerol 3-phosphate + H2O <=> ocdca + 2 H+ + Glycerol-3-phosphate in the c0br. Lysophospholipase L2 (2-acylglycerophosphotidate, n-C18:0) (EC 3.1.1.5), encoded by fig|6666666.1104739.peg.1177.
- 1-octadecanoyl-sn-glycerol 3-phosphate + H2O <=> H+ + Glycerol-3-phosphate + ocdca in the c0br. Lysophospholipase L1 (2-acylglycerophosphotidate, n-C18:0) (periplasm) (EC 3.1.1.5), encoded by fig|6666666.1104739.peg.1177.
- Glycerol-3-phosphate + CDP-1,2-diisohexadecanoylglycerol <=> Diisohexadecanoylphosphatidylglycerophosphate + CMP in the c0br. isohexadecanoyl-CDPdiacylglycerol:sn-glycerol-3-phosphate 3-phosphatidyltransferase (EC 2.7.8.5), encoded by fig|6666666.1104739.peg.502.
- 2-hexadec-9-enoyl-sn-glycerol 3-phosphate + H2O <=> 2 H+ + Glycerol-3-phosphate + hexadecenoate in the c0br. Lysophospholipase L2 (2-acylglycerophosphotidate, n-C16:1) (EC 3.1.1.5), encoded by fig|6666666.1104739.peg.1177.
- Glycerol-3-phosphate + CDP-1,2-dioctadecanoylglycerol <=> Phosphatidylglycerophosphate dioctadecanoyl + CMP in the c0br. Phosphatidylglycerol synthase (n-C18:0) (EC 2.7.8.5), encoded by fig|6666666.1104739.peg.502.
- 2-hexadecanoyl-sn-glycerol 3-phosphate + H2O <=> 2 H+ + Glycerol-3-phosphate + Palmitate in the c0br. Lysophospholipase L2 (2-acylglycerophosphotidate, n-C16:0) (EC 3.1.1.5), encoded by fig|6666666.1104739.peg.1177.
- Glycerol-3-phosphate + CDP-1,2-ditetradec-7-enoylglycerol <=> Phosphatidylglycerophosphate ditetradec-7-enoyl + CMP in the c0br. Phosphatidylglycerol synthase (n-C14:1) (EC 2.7.8.5), encoded by fig|6666666.1104739.peg.502.
- 2-tetradecanoyl-sn-glycerol 3-phosphate + H2O <=> 2 H+ + Glycerol-3-phosphate + Myristic acid in the c0br. Lysophospholipase L2 (2-acylglycerophosphotidate, n-C14:0) (EC 3.1.1.5), encoded by fig|6666666.1104739.peg.1177.
- Glycerol-3-phosphate + CDP-1,2-dianteisoheptadecanoylglycerol <=> Dianteisoheptadecanoylphosphatidylglycerophosphate + CMP in the c0br. anteisoheptadecanoyl-CDPdiacylglycerol:sn-glycerol-3-phosphate 3-phosphatidyltransferase (EC 2.7.8.5), encoded by fig|6666666.1104739.peg.502.
- Dianteisoheptadecanoylphosphatidylglycerophosphate + H2O => Dianteisoheptadecanoylphosphatidylglycerol + H+ + Phosphate in the c0br. anteisoheptadecanoyl-Phosphatidylglycerophosphate phosphohydrolase (EC 3.1.3.27), encoded by unknown gene.
- 2 Dianteisoheptadecanoylphosphatidylglycerol => Anteisoheptadecanoylcardiolipin (B. subtilis) + Glycerol in the c0br. anteisoheptadecanoyl-cardiolipin synthase, encoded by unknown gene.
- CDP-1,2-ditetradecanoylglycerol + Glycerol-3-phosphate <=> Phosphatidylglycerophosphate ditetradecanoyl + CMP in the c0br. Phosphatidylglycerol synthase (n-C14:0) (EC 2.7.8.5), encoded by fig|6666666.1104739.peg.502.
- CDP-1,2-diisoheptadecanoylglycerol + Glycerol-3-phosphate <=> Diisoheptadecanoylphosphatidylglycerophosphate + CMP in the c0br. isoheptadecanoyl-CDPdiacylglycerol:sn-glycerol-3-phosphate 3-phosphatidyltransferase (EC 2.7.8.5), encoded by fig|6666666.1104739.peg.502.
- H2O + Diisoheptadecanoylphosphatidylglycerophosphate => Diisoheptadecanoylphosphatidylglycerol + Phosphate + H+ in the c0br. isoheptadecanoyl-Phosphatidylglycerophosphate phosphohydrolase (EC 3.1.3.27), encoded by unknown gene.
- 2 Diisoheptadecanoylphosphatidylglycerol => Isoheptadecanoylcardiolipin (B. subtilis) + Glycerol in the c0br. isoheptadecanoyl-cardiolipin synthase, encoded by unknown gene.
- 1-hexadec-9-enoyl-sn-glycerol 3-phosphate + H2O <=> 2 H+ + Glycerol-3-phosphate + hexadecenoate in the c0br. Lysophospholipase L1 (2-acylglycerophosphotidate, n-C16:1) (periplasm) (EC 3.1.1.5), encoded by fig|6666666.1104739.peg.1177.
- Glycerol-3-phosphate + CDP-1,2-diisotetradecanoylglycerol <=> Diisotetradecanoylphosphatidylglycerophosphate + CMP in the c0br. isotetradecanoyl-CDPdiacylglycerol:sn-glycerol-3-phosphate 3-phosphatidyltransferase (EC 2.7.8.5), encoded by fig|6666666.1104739.peg.502.
- 1-tetradecanoyl-sn-glycerol 3-phosphate + H2O <=> H+ + Glycerol-3-phosphate + Myristic acid in the c0br. Lysophospholipase L1 (2-acylglycerophosphotidate, n-C14:0) (periplasm) (EC 3.1.1.5), encoded by fig|6666666.1104739.peg.1177.
- Glycerol-3-phosphate + CDP-1,2-didodecanoylglycerol <=> Phosphatidylglycerophosphate didodecanoyl + CMP in the c0br. Phosphatidylglycerol synthase (n-C12:0) (EC 2.7.8.5), encoded by fig|6666666.1104739.peg.502.
- Glycerol-3-phosphate + CDP-1,2-dihexadec-9-enoylglycerol <=> Phosphatidylglycerophosphate dihexadec-9-enoyl + CMP in the c0br. Phosphatidylglycerol synthase (n-C16:1) (EC 2.7.8.5), encoded by fig|6666666.1104739.peg.502.
- Glycerol-3-phosphate + fa12coa => 1-anteisoheptadecanoyl-sn-glycerol 3-phosphate + CoA in the c0br. anteisoheptadecanoyl-glycerol-3-phosphate O-acyltransferase (EC 2.3.1.15), encoded by unknown gene.
- fa12coa + 1-anteisoheptadecanoyl-sn-glycerol 3-phosphate => H+ + CoA + 1,2-dianteisoheptadecanoyl-sn-glycerol 3-phosphate in the c0br. anteisoheptadecanoyl-1-acylglycerol-3-phosphate O-acyltransferase (EC 2.3.1.51), encoded by unknown gene.
- 1,2-dianteisoheptadecanoyl-sn-glycerol 3-phosphate + CTP <=> CDP-1,2-dianteisoheptadecanoylglycerol + PPi + H+ in the c0br. anteisoheptadecanoyl-phosphatidate cytidylyltransferase (EC 2.7.7.41), encoded by fig|6666666.1104739.peg.266.
- L-Serine + CDP-1,2-dianteisoheptadecanoylglycerol => 2 H+ + Dianteisoheptadecanoylphosphatidylserine + CMP in the c0br. anteisoheptadecanoyl-CDPdiacylglycerol-serine O-phosphatidyltransferase (EC 2.7.8.8), encoded by unknown gene.
- Dianteisoheptadecanoylphosphatidylserine + 2 H+ => Dianteisoheptadecanoylphosphatidylethanolamine + CO2 in the c0br. anteisoheptadecanoyl-phosphatidylserine decarboxylase (EC 4.1.1.65), encoded by unknown gene.
- Glycerol-3-phosphate + fa11coa => 1-isoheptadecanoyl-sn-glycerol 3-phosphate + CoA in the c0br. isoheptadecanoyl-glycerol-3-phosphate O-acyltransferase (EC 2.3.1.15), encoded by unknown gene.
- fa11coa + 1-isoheptadecanoyl-sn-glycerol 3-phosphate => H+ + CoA + 1,2-diisoheptadecanoyl-sn-glycerol 3-phosphate in the c0br. isoheptadecanoyl-1-acylglycerol-3-phosphate O-acyltransferase (EC 2.3.1.51), encoded by unknown gene.
- 1,2-diisoheptadecanoyl-sn-glycerol 3-phosphate + CTP <=> PPi + H+ + CDP-1,2-diisoheptadecanoylglycerol in the c0br. isoheptadecanoyl-phosphatidate cytidylyltransferase (EC 2.7.7.41), encoded by fig|6666666.1104739.peg.266.
- L-Serine + CDP-1,2-diisoheptadecanoylglycerol => Diisoheptadecanoylphosphatidylserine + CMP + 2 H+ in the c0br. isoheptadecanoyl-CDPdiacylglycerol-serine O-phosphatidyltransferase (EC 2.7.8.8), encoded by unknown gene.
- Diisoheptadecanoylphosphatidylserine + 2 H+ => Diisoheptadecanoylphosphatidylethanolamine + CO2 in the c0br. isoheptadecanoyl-phosphatidylserine decarboxylase (EC 4.1.1.65), encoded by unknown gene.
- 2-Acyl-sn-glycero-3-phosphoethanolamine tetradecanoyl + H2O <=> Myristic acid + H+ + Glycerophosphoethanolamine in the c0br. Lysophospholipase L2 (2-acylglycerophosphoethanolamine, n-C14:0) (EC 3.1.1.5), encoded by fig|6666666.1104739.peg.1177.
- 2-Acyl-sn-glycero-3-phosphoethanolamine octadec-11-enoyl + H2O <=> H+ + Glycerophosphoethanolamine + octadecenoate in the c0br. Lysophospholipase L2 (2-acylglycerophosphoethanolamine, n-C18:1) (EC 3.1.1.5), encoded by fig|6666666.1104739.peg.1177.
- 2-Acyl-sn-glycero-3-phosphoethanolamine (n-C18:0) + H2O <=> H+ + Glycerophosphoethanolamine + ocdca in the c0br. Lysophospholipase L2 (2-acylglycerophosphoethanolamine, n-C18:0) (EC 3.1.1.5), encoded by fig|6666666.1104739.peg.1177.
- 1-Acyl-sn-glycero-3-phosphoethanolamine tetradecanoyl + H2O <=> H+ + Glycerophosphoethanolamine + Myristic acid in the c0br. Lysophospholipase L1 (2-acylglycerophosphoethanolamine, n-C14:0) (periplasm) (EC 3.1.1.5), encoded by fig|6666666.1104739.peg.1177.
- 1-Acyl-sn-glycero-3-phosphoethanolamine dodecanoyl + H2O <=> H+ + Glycerophosphoethanolamine + ddca in the c0br. Lysophospholipase L1 (2-acylglycerophosphoethanolamine, n-C12:0) (periplasm) (EC 3.1.1.5), encoded by fig|6666666.1104739.peg.1177.
- 1-Acyl-sn-glycero-3-phosphoethanolamine hexadecanoyl + H2O <=> H+ + Palmitate + Glycerophosphoethanolamine in the c0br. Lysophospholipase L1 (2-acylglycerophosphoethanolamine, n-C16:0) (periplasm) (EC 3.1.1.5), encoded by fig|6666666.1104739.peg.1177.
- 1-Acyl-sn-glycero-3-phosphoglycerol hexadecanoyl + H2O <=> H+ + Palmitate + Glycerophosphoglycerol in the c0br. Lysophospholipase L1 (2-acylglycerophosphoglycerol, n-C16:0) (periplasm) (EC 3.1.1.5), encoded by fig|6666666.1104739.peg.1177.
- 2-Acyl-sn-glycero-3-phosphoglycerol hexadecanoyl + H2O <=> H+ + Palmitate + Glycerophosphoglycerol in the c0br. Lysophospholipase L2 (2-acylglycerophosphoglycerol, n-C16:0) (EC 3.1.1.5), encoded by fig|6666666.1104739.peg.1177.
- 1-Acyl-sn-glycero-3-phosphoglycerol hexadec-9-enoyl + H2O <=> H+ + Glycerophosphoglycerol + hexadecenoate in the c0br. Lysophospholipase L1 (2-acylglycerophosphoglycerol, n-C16:1) (periplasm) (EC 3.1.1.5), encoded by fig|6666666.1104739.peg.1177.
- 2-Acyl-sn-glycero-3-phosphoglycerol dodecanoyl + H2O <=> H+ + ddca + Glycerophosphoglycerol in the c0br. Lysophospholipase L2 (2-acylglycerophosphoglycerol, n-C12:0) (EC 3.1.1.5), encoded by fig|6666666.1104739.peg.1177.
- 1-Acyl-sn-glycero-3-phosphoglycerol dodecanoyl + H2O <=> H+ + ddca + Glycerophosphoglycerol in the c0br. Lysophospholipase L1 (2-acylglycerophosphoglycerol, n-C12:0) (periplasm) (EC 3.1.1.5), encoded by fig|6666666.1104739.peg.1177.
- 1-Acyl-sn-glycero-3-phosphoglycerol octadecanoyl + H2O <=> H+ + ocdca + Glycerophosphoglycerol in the c0br. Lysophospholipase L1 (2-acylglycerophosphoglycerol, n-C18:0) (periplasm) (EC 3.1.1.5), encoded by fig|6666666.1104739.peg.1177.
- 2-Acyl-sn-glycero-3-phosphoglycerol octadecanoyl + H2O <=> H+ + ocdca + Glycerophosphoglycerol in the c0br. Lysophospholipase L2 (2-acylglycerophosphoglycerol, n-C18:0) (EC 3.1.1.5), encoded by fig|6666666.1104739.peg.1177.
- 1-Acyl-sn-glycero-3-phosphoglycerol octadecanoyl + ocdca + H+ => Phosphatidylglycerol dioctadecanoyl + H2O in the c0br. Phospholipase A2 (phosphatidylglycerol, n-C18:0) (periplasm) (EC 3.1.1.4), encoded by unknown gene.
- 2 Phosphatidylglycerol dioctadecanoyl => Stearoylcardiolipin (B. subtilis) + Glycerol in the c0br. stearoyl-cardiolipin synthase, encoded by unknown gene.
- H+ + ocdca + 2-Acyl-sn-glycero-3-phosphoethanolamine (n-C18:0) => phosphatidylethanolamine dioctadecanoyl + H2O in the c0br. Phospholipase A1 (phosphatidylethanolamine, n-C18:0) (periplasm) (EC 3.1.1.32), encoded by unknown gene.
- 1-Acyl-sn-glycero-3-phosphoglycerol tetradec-7-enoyl + H2O <=> H+ + Glycerophosphoglycerol + tetradecenoate in the c0br. Lysophospholipase L1 (2-acylglycerophosphoglycerol, n-C14:1) (periplasm) (EC 3.1.1.5), encoded by fig|6666666.1104739.peg.1177.
- 2-Acyl-sn-glycero-3-phosphoglycerol tetradecanoyl + H2O <=> H+ + Glycerophosphoglycerol + Myristic acid in the c0br. Lysophospholipase L2 (2-acylglycerophosphoglycerol, n-C14:0) (EC 3.1.1.5), encoded by fig|6666666.1104739.peg.1177.
- 2-Acyl-sn-glycero-3-phosphoglycerol octadec-11-enoyl + H2O <=> H+ + Glycerophosphoglycerol + octadecenoate in the c0br. Lysophospholipase L2 (2-acylglycerophosphoglycerol, n-C18:1) (EC 3.1.1.5), encoded by fig|6666666.1104739.peg.1177.
- 1-Acyl-sn-glycero-3-phosphoglycerol tetradecanoyl + H2O <=> H+ + Glycerophosphoglycerol + Myristic acid in the c0br. Lysophospholipase L1 (2-acylglycerophosphoglycerol, n-C14:0) (periplasm) (EC 3.1.1.5), encoded by fig|6666666.1104739.peg.1177.
- 1-Acyl-sn-glycero-3-phosphoglycerol octadec-11-enoyl + H2O <=> H+ + Glycerophosphoglycerol + octadecenoate in the c0br. Lysophospholipase L1 (2-acylglycerophosphoglycerol, n-C18:1) (periplasm) (EC 3.1.1.5), encoded by fig|6666666.1104739.peg.1177.
- 2-Acyl-sn-glycero-3-phosphoglycerol hexadec-9-enoyl + H2O <=> H+ + Glycerophosphoglycerol + hexadecenoate in the c0br. Lysophospholipase L2 (2-acylglycerophosphoglycerol, n-C16:1) (EC 3.1.1.5), encoded by fig|6666666.1104739.peg.1177.
- ATP + CoA + hexadecenoate => Hexadecenoyl-CoA + PPi + AMP in the c0br. fatty-acid--CoA ligase (hexadecenoate), peroxisomal, encoded by fig|6666666.1104739.peg.88 or fig|6666666.1104739.peg.260 or fig|6666666.1104739.peg.1430 or fig|6666666.1104739.peg.196 or fig|6666666.1104739.peg.255.
- 2-Acyl-sn-glycero-3-phosphoethanolamine hexadec-9-enoyl + H2O <=> H+ + Glycerophosphoethanolamine + hexadecenoate in the c0br. Lysophospholipase L2 (2-acylglycerophosphoethanolamine, n-C16:1) (EC 3.1.1.5), encoded by fig|6666666.1104739.peg.1177.
- 1-Acyl-sn-glycero-3-phosphoethanolamine tetradec-7-enoyl + H2O <=> H+ + Glycerophosphoethanolamine + tetradecenoate in the c0br. Lysophospholipase L1 (2-acylglycerophosphoethanolamine, n-C14:1) (periplasm) (EC 3.1.1.5), encoded by fig|6666666.1104739.peg.1177.
- ATP + CoA + octadecenoate => Octadecenoyl-CoA + PPi + AMP in the c0br. fatty-acid--CoA ligase (octadecenoate), encoded by fig|6666666.1104739.peg.255 or fig|6666666.1104739.peg.196 or fig|6666666.1104739.peg.260 or fig|6666666.1104739.peg.88 or fig|6666666.1104739.peg.1430.
- FADH2 + Ubiquinone-8 => FAD + Ubiquinol-8 + H+ in the c0br. succinate dehyrdogenase, encoded by (fig|6666666.1104739.peg.4) and (fig|6666666.1104739.peg.5).
- 1,2-diisohexadecanoyl-sn-glycerol 3-phosphate + CTP <=> CDP-1,2-diisohexadecanoylglycerol + PPi + H+ in the c0br. isohexadecanoyl-phosphatidate cytidylyltransferase (EC 2.7.7.41), encoded by fig|6666666.1104739.peg.266.
- LACT + H2O <=> D-Glucose + Galactose in the c0br. Lactose galactohydrolase (EC 3.2.1.108, 3.2.1.23), encoded by fig|6666666.1104739.peg.1930 or fig|6666666.1104739.peg.1735 or fig|6666666.1104739.peg.1291 or fig|6666666.1104739.peg.1436 or fig|6666666.1104739.peg.1291 or fig|6666666.1104739.peg.1735 or fig|6666666.1104739.peg.1436 or fig|6666666.1104739.peg.1930.
- Maltopentaose + H2O <=> Maltotetraose + D-Glucose in the c0br. Maltodextrin glucosidase (maltopentaose), encoded by fig|6666666.1104739.peg.1279.
- H2O + Maltohexaose <=> D-Glucose + Maltopentaose in the c0br. Maltodextrin glucosidase (maltohexaose), encoded by fig|6666666.1104739.peg.1279.